One subsystem of Path2Models BMID000000140969, a genome-scale metabolic model of Desulfitobacterium hafniense (strain Y51): 12 reactions and 22 genes.
The model assigns no subsystems; reactions are grouped by the KEGG pathway of their KEGG reaction, so a group may be only a fragment of its pathway. Arrows are two-way because the pipeline did not curate directions.

reaction | equation | compartment | EC | gene rule | PMID
1-(5-phospho-D-ribosyl)-ATP:diphosphate phospho-alpha-D-ribosyl-transferase | ATP + 5-phosphoribosyl diphosphate <=> diphosphate(3-) + 1-(5-phospho-D-ribosyl)-ATP | intracellular | 2.4.2.17 | DSY3914 or DSY3916 or MetaCyc_GHT5_3986_MONOMER | -
Phosphoribosyl-ATP pyrophosphohydrolase | H(+) + diphosphate(3-) + 1-(5-phosphoribosyl)-5'-AMP <=> 1-(5-phospho-D-ribosyl)-ATP + H2O | intracellular | 3.6.1.31 | DSY3907 or MetaCyc_GHT5_3985_MONOMER | -
5-Amino-2-oxopentanoate:2-oxoglutarate aminotransferase | 3-(imidazol-4-yl)-2-oxopropyl phosphate(2-) + L-glutamate <=> L-histidinol phosphate(1-) + 2-oxoglutarate | intracellular | 2.6.1.9 | DSY3912 or MetaCyc_GHT5_3984_MONOMER | -
L-Histidinol-phosphate phosphohydrolase | L-histidinol(1+) + phosphate <=> L-histidinol phosphate(1-) + H2O | intracellular | 3.1.3.15 | DSY1025 or DSY2929 or MetaCyc_GHT5_2993_MONOMER | -
D-erythro-1-(Imidazol-4-yl)glycerol 3-phosphate hydro-lyase | 3-(imidazol-4-yl)-2-oxopropyl phosphate(2-) + H2O <=> D-erythro-1-(imidazol-4-yl)glycerol 3-phosphate(2-) | intracellular | 4.2.1.19 | DSY3911 or MetaCyc_GHT5_3983_MONOMER | -
R04558 | H(+) + D-erythro-1-(imidazol-4-yl)glycerol 3-phosphate(2-) + 5-amino-1-(5-phospho-D-ribosyl)imidazole-4-carboxamide(2-) + L-glutamate <=> 5-[(5-phospho-1-deoxy-D-ribulos-1-ylimino)methylamino]-1-(5-phospho-D-ribosyl)imidazole-4-carboxamide + L-glutamine zwitterion | intracellular | 2.4.2.-, 4.1.3.- | DSY3908 or DSY3910 or MetaCyc_GHT5_3980_MONOMER or MetaCyc_GHT5_3982_MONOMER | -
N-(5'-Phospho-D-ribosylformimino)-5-amino-1- (5''-phospho-D-ribosyl)-4-imidazolecarboxamide ketol-isomerase | 1-(5-phospho-D-ribosyl)-5-[(5-phospho-D-ribosylamino)methylideneamino]imidazole-4-carboxamide(4-) <=> 5-[(5-phospho-1-deoxy-D-ribulos-1-ylimino)methylamino]-1-(5-phospho-D-ribosyl)imidazole-4-carboxamide | intracellular | 5.3.1.16 | DSY3909 or MetaCyc_GHT5_3981_MONOMER | -
1-(5-phospho-D-ribosyl)-AMP 1,6-hydrolase | 1-(5-phospho-D-ribosyl)-5-[(5-phospho-D-ribosylamino)methylideneamino]imidazole-4-carboxamide(4-) <=> 1-(5-phosphoribosyl)-5'-AMP + H2O | intracellular | 3.5.4.19 | DSY3907 or MetaCyc_GHT5_3979_MONOMER | -
S-adenosyl-L-methionine:L-histidine N-methyltransferase | H(+) + S-adenosyl-L-homocysteine + N(pros)-methyl-L-histidine <=> L-histidine zwitterion + S-adenosyl-L-methionine | intracellular | 2.1.1.- | DSY4380 | -
L-histidinal:NAD+ oxidoreductase | H2O + L-histidinal + NAD(+) <=> 2 H(+) + NADH(2-) + L-histidine zwitterion | intracellular | 1.1.1.23 | DSY3913 or MetaCyc_GHT5_3985_MONOMER | -
Imidazole acetaldehyde:NAD+ oxidoreductase | 2 H(+) + NADH(2-) + imidazole-4-acetate <=> imidazole-4-acetaldehyde + H2O + NAD(+) | intracellular | 1.2.1.3 | DSY1102 | -
L-Histidinol:NAD+ oxidoreductase | H(+) + NADH(2-) + L-histidinal <=> L-histidinol(1+) + NAD(+) | intracellular | 1.1.1.23 | DSY3913 or MetaCyc_GHT5_3985_MONOMER | -

Genes: DSY1102, DSY3914, DSY3916, MetaCyc_GHT5_3986_MONOMER, DSY3913, MetaCyc_GHT5_3985_MONOMER, DSY1025, DSY2929, MetaCyc_GHT5_2993_MONOMER, DSY3912, MetaCyc_GHT5_3984_MONOMER, DSY3911, MetaCyc_GHT5_3983_MONOMER, DSY3909, MetaCyc_GHT5_3981_MONOMER, DSY3907, MetaCyc_GHT5_3979_MONOMER, DSY3908, DSY3910, MetaCyc_GHT5_3980_MONOMER, MetaCyc_GHT5_3982_MONOMER, DSY4380

Subsystem: Histidine metabolism